A KEGG organism pathway
Organism: Corynebacterium ulcerans 05146 (Prokaryotes > Bacteria > Actinomycetota > Corynebacterium)
Genes are placed on KEGG's reference pathway by orthology. The organism may not use every step.
Only part of this genome's gene assignments is listed here.

Reaction sequence 1:
(1) Decaprenol phosphate + UDP-N-acetyl-D-glucosamine => GlcNAc-pyrophosphoryldecaprenol. UDP-N-acetyl-D-glucosamine + Decaprenol phosphate <=> UMP + GlcNAc-pyrophosphoryldecaprenol (R12075, EC 2.7.8.35). Catalysed by UDP-GlcNAc:undecaprenyl-phosphate/decaprenyl-phosphate GlcNAc-1-phosphate transferase: rfe (Cul05146_0955).
(2) GlcNAc-pyrophosphoryldecaprenol + dTDP-L-rhamnose => Rhamnosyl-N-acetyl-glucosaminyl-decaprenyl diphosphate. dTDP-L-rhamnose + GlcNAc-pyrophosphoryldecaprenol <=> dTDP + Rhamnosyl-N-acetyl-glucosaminyl-decaprenyl diphosphate (R12077, EC 2.4.1.289). Catalysed by N-acetylglucosaminyl-diphospho-decaprenol L-rhamnosyltransferase: wbbL (Cul05146_0597).
(3) Rhamnosyl-N-acetyl-glucosaminyl-decaprenyl diphosphate + UDP-alpha-D-galactofuranose => Glycolipid 3. UDP-alpha-D-galactofuranose + Rhamnosyl-N-acetyl-glucosaminyl-decaprenyl diphosphate <=> UDP + Glycolipid 3 (R12078, EC 2.4.1.287). Catalysed by rhamnopyranosyl-N-acetylglucosaminyl-diphospho-decaprenol beta-1,3/1,4-galactofuranosyltransferase: glfT1 (Cul05146_0158).
(4) Glycolipid 3 => Glycolipid 4. UDP-alpha-D-galactofuranose + Glycolipid 3 <=> UDP + Glycolipid 4 (R12079, EC 2.4.1.287). Catalysed by rhamnopyranosyl-N-acetylglucosaminyl-diphospho-decaprenol beta-1,3/1,4-galactofuranosyltransferase: glfT1.
(5) Glycolipid 4 => Glycolipid 5. UDP-alpha-D-galactofuranose + Glycolipid 4 <=> UDP + Glycolipid 5 (R12080, EC 2.4.1.288). Catalysed by galactofuranosylgalactofuranosylrhamnosyl-N-acetylglucosaminyl-diphospho-decaprenol beta-1,5/1,6-galactofuranosyltransferase: glfT (Cul05146_2166).

Further reactions:
AGP + Trehalose monomycolate => mAGP. Trehalose monomycolate + AGP <=> alpha,alpha-Trehalose + mAGP (R13278, EC 2.3.1.-). Catalysed by diacylglycerol O-acyltransferase / trehalose O-mycolyltransferase / mycolyltransferase Ag85: cmtB (Cul05146_2162).

Other genes on the map:
aftA (Cul05146_0150): Arabinofuranosyl transferase A [K13686; EC 2.4.2.46]
Cul05146_2163: Hypothetical protein [K13687; EC 2.4.2.-]
Cul05146_1336: Hypothetical protein [K16647; EC 2.4.2.47]
lytR1 (Cul05146_0596): cell wall biosynthesis protein [K27775]

This pathway is Arabinogalactan biosynthesis - Mycobacterium - Corynebacterium ulcerans 05146.
KEGG pathway cuz00572
Class: Metabolism > Glycan biosynthesis and metabolism

Just like lipoarabinomannan (map00571), arabinogalactan (AG) is a major heteropolysaccharide found on the mycobacterium cell wall. AG consists of a linear galactan chain of galactofuranosyl (Galf) residues covalently connected to peptidoglycan (PG), with branches of three similar arabinan chains comprising arabinofuranosyl (Araf) residues. The non-reducing ends of arabinans are often covalently attached to the long fatty acids of mycolic acids. Thus, the covalently linked network of PG and mycolylated AG, termed the mycolyl-arabinogalactan-peptidoglycan (mAGP) complex, forms an exceptionally robust cell wall and provides a permeability barrier to antibiotics.

Modules complete in this genome:
Galactofuranan biosynthesis, decaprenyl phosphate + UDP-GlcNAc (+ dTDP-Rha/UDP-Galf) => GL-5 (M00888)
